Pathway: Nitrogen cycle - Haloterrigena turkmenica
KEGG pathway htu01310
Organism: Haloterrigena turkmenica (Prokaryotes > Archaea > Methanobacteriota > Haloterrigena)
The steps and any description are KEGG's general ones. This genome's genes are matched to them by orthology.
Class: Pathway map

Assimilatory nitrate reduction, nitrate => ammonia (module M00531, complete in this genome):
(1) Nitrate => Nitrite. Nitrite + Acceptor + H2O <=> Nitrate + Reduced acceptor (R00798, EC 1.7.99.-). Catalysed by nitrate reductase / nitrite oxidoreductase, alpha subunit: Htur_1649; nitrate reductase / nitrite oxidoreductase, beta subunit: Htur_1650; assimilatory nitrate reductase catalytic subunit: Htur_0169.
(2) Nitrite => Ammonia. Ammonia + 2 H2O + 6 Oxidized ferredoxin <=> Nitrite + 6 Reduced ferredoxin + 6 H+ (R00790, EC 1.7.7.1). Catalysed by ferredoxin-nitrite reductase: Htur_0174, Htur_0241, Htur_2855, Htur_3039.

Further reactions:
* Nitrite => Nitric oxide. Nitric oxide + H2O + Ferricytochrome c <=> Nitrite + Ferrocytochrome c + H+ (R00783, EC 1.7.2.1). Catalysed by nitrite reductase (NO-forming): Htur_3087.
* Nitrite => Nitric oxide. Nitric oxide + H2O + Oxidized azurin <=> Nitrite + Reduced azurin + H+ (R00785, EC 1.7.2.1). Catalysed by nitrite reductase (NO-forming): Htur_3087.
* Nitric oxide => Nitrous oxide. 2 Nitric oxide + 2 Ferrocytochrome c + 2 H+ <=> Nitrous oxide + 2 Ferricytochrome c + H2O (R00294, EC 1.7.2.5). Catalysed by nitric oxide reductase subunit B: Htur_0182, Htur_0873.
* Nitrate => Nitrite. Nitrate + Hydroquinone <=> Nitrite + Quinone + H2O (R09497, EC 1.7.5.1). Catalysed by nitrate reductase / nitrite oxidoreductase, alpha subunit: Htur_1649; nitrate reductase / nitrite oxidoreductase, beta subunit: Htur_1650.

Modules complete in this genome:
* Assimilatory nitrate reduction, nitrate => ammonia (M00531)
